One subsystem of P_copri_DSM18205 (cumbof/muODE), a genome-scale metabolic model of an organism or community that the file does not name: 7 reactions and 1 gene.

- Citrate <-> Isocitrate in the cytosol. citrate hydroxymutase (EC 4.2.1.3), encoded by NZ_GG662008_1_114.
- Isocitrate <-> H2O + cis-Aconitate in the cytosol. isocitrate hydro-lyase (cis-aconitate-forming) (EC 4.2.1.3), encoded by NZ_GG662008_1_114.
- Citrate <-> H2O + cis-Aconitate in the cytosol. citrate hydro-lyase (cis-aconitate-forming) (EC 4.2.1.3), encoded by NZ_GG662008_1_114.
- D-threo-Isocitric acid <-> H2O + cis-Aconitate in the cytosol. isocitrate hydro-lyase (cis-aconitate-forming) (EC 4.2.1.3), encoded by NZ_GG662008_1_114.
- D-erythro-Isocitric acid <-> H2O + cis-Aconitate in the cytosol. isocitrate hydro-lyase (cis-aconitate-forming) (EC 4.2.1.3), encoded by NZ_GG662008_1_114.
- Citrate <-> D-threo-Isocitric acid in the cytosol. citrate hydroxymutase (EC 4.2.1.3), encoded by NZ_GG662008_1_114.
- Citrate <-> D-erythro-Isocitric acid in the cytosol. citrate hydroxymutase (EC 4.2.1.3), encoded by NZ_GG662008_1_114.

Subsystem: TCA cycle VII (acetate-producers)